iCTH669 (jonathanrsr/ChE-411-Project): Propanoate metabolism
Organism: an organism or community that the file does not name
5 reactions and 11 genes.
The model file names no subsystems; reactions are grouped by the subsystem or pathway that their identifiers have in BiGG, VMH, KEGG or MetaCyc, so a group may be only a fragment of its pathway.

reaction | equation | compartment | EC | gene rule | PMID
2HBO: 2 HydroxybutyrateNAD oxidoreductase | 2 Hydroxybutyrate c + NAD_c => 2 Oxobutyrate c + H plus c + NADH_c | cytosol | 1.1.1.27 | GenBank_L__lactate_dehydrogenase_Clo1313_1878 or GenBank_L__lactate_dehydrogenase_Clo1313_1160 | -
OBFOR: 2-oxobutanoate:ferredoxin 2-oxidoreductase (CoA-propanoylating) | 2 Oxobutyrate c + CoA_c + 2 Oxidizedferredoxin_c => CO2_c + 2 Reducedferredoxin_c + H plus c + Propionyl CoA c | cytosol | 1.2.7.1, 1.2.7.2 | GenBank_pyruvate_flavodoxin/ferredoxin_oxidoreductase_domain_protein_Clo1313_0022 or GenBank_pyruvate_flavodoxin/ferredoxin_oxidoreductase_domain_protein_Clo1313_0384 or GenBank_thiamine_pyrophosphate_TPP__binding_domain__containing_protein_Clo1313_0023 or GenBank_thiamine_pyrophosphate_TPP__binding_domain__containing_protein_Clo1313_0385 or GenBank_pyruvate_ferredoxin/flavodoxin_oxidoreductase,_delta_subunit_Clo1313_0021 or GenBank_pyruvate/ketoisovalerate_oxidoreductase,_gamma_subunit_Clo1313_0020 or GenBank_pyruvate_ferredoxin/flavodoxin_oxidoreductase,_delta_subunit_Clo1313_0383 or GenBank_pyruvate/ketoisovalerate_oxidoreductase,_gamma_subunit_Clo1313_0382 | -
PACPT: Propionyladenylate:CoA propionyltransferase | CoA_c + Propionyladenylate <=> AMP_c + H plus c + Propionyl CoA c | cytosol | 6.2.1.1, 6.2.1.17 | GenBank_AMP__dependent_synthetase_and_ligase_Clo1313_1686 | -
PPDHL: propane-1,2-diol hydro-lyase | R 1 2 Propanediol c => H2O_c + Propanal_c | cytosol | 4.2.1.28 | - | -
ACS2: Acetyl-CoA synthase (propionate) | ATP_c + Propionate_c + CoA_c => AMP_c + PPi_c + Propionyl CoA c | cytosol | 6.2.1.1, 6.2.1.17 | GenBank_AMP__dependent_synthetase_and_ligase_Clo1313_1686 | - Closed in the default model.

Genes: GenBank_L__lactate_dehydrogenase_Clo1313_1878, GenBank_L__lactate_dehydrogenase_Clo1313_1160, GenBank_pyruvate_flavodoxin/ferredoxin_oxidoreductase_domain_protein_Clo1313_0022, GenBank_pyruvate_flavodoxin/ferredoxin_oxidoreductase_domain_protein_Clo1313_0384, GenBank_thiamine_pyrophosphate_TPP__binding_domain__containing_protein_Clo1313_0023, GenBank_thiamine_pyrophosphate_TPP__binding_domain__containing_protein_Clo1313_0385, GenBank_pyruvate_ferredoxin/flavodoxin_oxidoreductase,_delta_subunit_Clo1313_0021, GenBank_pyruvate/ketoisovalerate_oxidoreductase,_gamma_subunit_Clo1313_0020, GenBank_pyruvate_ferredoxin/flavodoxin_oxidoreductase,_delta_subunit_Clo1313_0383, GenBank_pyruvate/ketoisovalerate_oxidoreductase,_gamma_subunit_Clo1313_0382, GenBank_AMP__dependent_synthetase_and_ligase_Clo1313_1686